Sulfur metabolism in Escherichia coli 2853500
Subsystem of AGORA2 Escherichia coli 2853500, a genome-scale metabolic model of Escherichia coli 2853500, version 2.01. It holds 12 reactions and 20 genes.

reaction | equation | compartment | EC | gene rule | PMID
ACOASL: S-Alkyl-L-cysteine S-oxide alkyl-sulfenate-lyase | S-Alkyl-L-cysteine S-oxide <-> 2-aminoacrylic acid + Alkyl sulfenate | cytosol | - | EC2853500_RS11610 | -
H2O2OR: thiol-containing-reductant:hydroperoxide oxidoreductase | 2 Aryl thiol + Hydroperoxide <-> H2O + alcohol + Oxidized thiol-containing reductant (R-S-S-R) | cytosol | - | WP_001068682.1 | -
MPTGPH: S-Methyl-3-phospho-1-thio-D-glycerate phosphohydrolase | H2O + S-Methyl-3-phospho-1-thio-D-glycerate <-> H+ + S-Methyl-1-thio-D-glycerate + phosphate | cytosol | - | WP_001031729.1 or EC2853500_RS05055 | -
SACALDACT: Sulfoacetaldehyde acetyltransferase | phosphate + Sulfoacetaldehyde -> Acetyl phosphate + H+ + Sulfite | cytosol | 2.3.3.15 | EC2853500_RS20990 or WP_001387255.1 | -
SULRi: sulfite reductase (NADPH2) | 5 H+ + 3 NADPH + Sulfite -> 3 H2O + Hydrogen sulfide + 3 NADP+ | cytosol | 1.8.1.2 | 1116020.3.3382_14.peg or 1116020.3.3383_15.peg | -
TSULST: Thiosulfate thiol sulfurtransferase | 2 Reduced glutathione + thiosulfate(2-) <-> Oxidized glutathione + Hydrogen sulfide + Sulfite | cytosol | - | WP_001387955.1 | -
THSFST: Thiosulfate Sulfurtransferase | hydrogen cyanide + thiosulfate(2-) <-> H+ + Sulfite + thiocyanate | cytosol | 2.8.1.1 | EC2853500_RS04850 | -
SADT2: Sulfate adenyltransferase | ATP + GTP + H2O + sulfate -> 5-adenylyl sulfate(2-) + GDP + phosphate + Diphosphate | cytosol | 2.7.7.4 | EC2853500_RS07895 and (WP_000372108.1 or EC2853500_RS07890) | -
TAUDO: Taurine dioxygenase | 2-Oxoglutarate + O2 + Taurine -> Aminoacetaldehyde + CO2 + H+ + Sulfite + Succinate | cytosol | 1.14.11.17 | EC2853500_RS20805 | -
TFMO2: FMN-dependent monooxygenase taurine | Reduced FMN + O2 + Taurine -> Aminoacetaldehyde + FMN + H2O + H+ + Sulfite | cytosol | - | WP_000055996.1 or EC2853500_RS17485 | -
PAAMOR: AMP,sulfite:thioredoxin-disulfide oxidoreductase(adenosine-5-phosphosulfate-forming) | H2O + Phosphoadenosine phosphosulfate + Reduced thioredoxin -> AMP + 2 H+ + phosphate + Sulfite + Oxidized thioredoxin | cytosol | 1.8.4.10 | unknown gene and (EC2853500_RS07840 or EC2853500_RS27720) | -
TRDRr: Thioredoxin reductase (EC 1.8.1.9) | H+ + NADPH + Oxidized thioredoxin <-> NADP+ + Reduced thioredoxin | cytosol | 1.8.1.9 | WP_000537418.1 or EC2853500_RS17735 | -